ModelinRefCondition_thmpp (SystemsBioinformatics/cbmpy): Folate Metabolism
Organism: an organism or community that the file does not name
12 reactions.
The model file names no subsystems; reactions are grouped by the subsystem or pathway that their identifiers have in BiGG, VMH, KEGG or MetaCyc, so a group may be only a fragment of its pathway.

reaction | equation | compartment | EC | gene rule | PMID
2-amino-4-hydroxy-6-hydroxymethyldihydropteridine diphosphokinase | ATP + 2-Amino-4-hydroxy-6-hydroxymethyl-7,8-dihydropteridine → H+ + AMP + 2-Amino-4-hydroxy-6-hydroxymethyl-7,8-dihydropteridine diphosphate | cytosol | - | - | -
dihydropteroate synthase | 2-Amino-4-hydroxy-6-hydroxymethyl-7,8-dihydropteridine diphosphate + 4-Aminobenzoate → Diphosphate + Dihydropteroate | cytosol | 2.5.1.15 | - | -
aminomethyltransferase | H+ + 5-Formyltetrahydrofolate ⇌ H2O + 5,10-Methenyltetrahydrofolate | cytosol | - | - | -
methenyltetrahydrofolate cyclohydrolase | H2O + 5,10-Methenyltetrahydrofolate ⇌ H+ + 10-Formyltetrahydrofolate | cytosol | 1.5.1.15, 3.5.4.9 | - | -
formyltetrahydrofolate deformylase | H2O + 10-Formyltetrahydrofolate → H+ + 5,6,7,8-Tetrahydrofolate + Formate | cytosol | 3.5.1.10 | - | -
formate-tetrahydrofolate ligase | ATP + 5,6,7,8-Tetrahydrofolate + Formate → ADP + Phosphate + 10-Formyltetrahydrofolate | cytosol | 6.3.4.3 | - | -
Glycine Cleavage System | NAD+ + 5,6,7,8-Tetrahydrofolate + Glycine → NADH + CO2 + Ammonium + 5,10-Methylenetetrahydrofolate | cytosol | 1.4.4.2, 1.8.1.4, 2.1.2.10 | - | -
5,10-methylenetetrahydrofolate reductase (NADH) | 2 H+ + NADH + 5,10-Methylenetetrahydrofolate → NAD+ + 5-Methyltetrahydrofolate | cytosol | 1.5.1.20 | - | -
methylenetetrahydrofolate dehydrogenase (NADP) | NADP+ + 5,10-Methylenetetrahydrofolate → NADPH + 5,10-Methenyltetrahydrofolate | cytosol | 1.5.1.5 | - | -
methylenetetrahydrofolate dehydrogenase (NAD) | NAD+ + 5,10-Methylenetetrahydrofolate → NADH + 5,10-Methenyltetrahydrofolate | cytosol | 1.5.1.15 | - | -
Tetrahydrofolate_L-glutamate gamma-ligase (ADP-forming) | ATP + L-Glutamate + 5,6,7,8-Tetrahydrofolate ⇌ ADP + H+ + Phosphate + Tetrahydrofolyl-[Glu](2) | cytosol | 6.3.2.17 | - | -
Glycolaldehyde dehydrogenase | NAD+ + H2O + Glycolaldehyde → 2 H+ + NADH + Glycolate | cytosol | 1.2.1.21 | - | -